Cardiolipin Biosynthesis CL(18:2(9Z,12Z)/20:4(5Z,8Z,11Z,14Z)/18:4(6Z,9Z,12Z,15Z)/20:4(5Z,8Z,11Z,14Z)) (SMP0218213)

Organism: Homo sapiens
Category: Metabolite Pathway / Metabolic

Description:
Cardiolipin (CL) is an important component of the inner mitochondrial membrane where it constitutes about 20% of the total lipid composition. It is essential for the optimal function of numerous enzymes that are involved in mitochondrial energy metabolism (Wikipedia). Cardiolipin biosynthesis occurs mainly in the mitochondria, but there also exists an alternative synthesis route for CDP-diacylglycerol that takes place in the endoplasmic reticulum. This second route may supplement this pathway. All membrane-localized enzymes are coloured dark green in the image. First, dihydroxyacetone phosphate (or glycerone phosphate) from glycolysis is used by the cytosolic enzyme glycerol-3-phosphate dehydrogenase [NAD(+)] to synthesize sn-glycerol 3-phosphate. Second, the mitochondrial outer membrane enzyme glycerol-3-phosphate acyltransferase esterifies an acyl-group to the sn-1 position of sn-glycerol 3-phosphate to form 1-acyl-sn-glycerol 3-phosphate (lysophosphatidic acid or LPA). Third, the enzyme 1-acyl-sn-glycerol-3-phosphate acyltransferase converts LPA into phosphatidic acid (PA or 1,2-diacyl-sn-glycerol 3-phosphate) by esterifying an acyl-group to the sn-2 position of the glycerol backbone. PA is then transferred to the inner mitochondrial membrane to continue cardiolipin synthesis. Fourth, magnesium-dependent phosphatidate cytidylyltransferase catalyzes the conversion of PA into CDP-diacylglycerol. Fifth, CDP-diacylglycerol--glycerol-3-phosphate 3-phosphatidyltransferase synthesizes phosphatidylglycerophosphate (PGP). Sixth, phosphatidylglycerophosphatase and protein-tyrosine phosphatase dephosphorylates PGP to form phosphatidylglycerol (PG). Last, cardiolipin synthase catalyzes the synthesis of cardiolipin by transferring a phosphatidyl group from a second CDP-diacylglycerol to PG. It requires a divalent metal cation cofactor.

References:
PMID 16678169, PMID 21173190, PMID 22409430, PMID 18238778, PMID 24549054, PMID 7772607, PMID 14702039, PMID 17974005